Vitamin B6 metabolism - Streptococcus intermedius C270
KEGG pathway siu00750
Organism: Streptococcus intermedius C270 (Prokaryotes > Bacteria > Bacilli > Streptococcus)
Genes are placed on KEGG's reference pathway by orthology. The organism may not use every step.
Class: Metabolism > Metabolism of cofactors and vitamins

Reactions:
- O-Phospho-4-hydroxy-L-threonine => 4-Hydroxy-L-threonine. O-Phospho-4-hydroxy-L-threonine + H2O <=> 4-Hydroxy-L-threonine + Orthophosphate (R05086, EC 4.2.3.1). Catalysed by threonine synthase: thrC (SII_0112).
- Pyridoxal => Pyridoxal phosphate. ATP + Pyridoxal <=> ADP + Pyridoxal phosphate (R00174, EC 2.7.1.35). Catalysed by pyridoxine kinase: thiD (SII_1505).
- Pyridoxine => Pyridoxine phosphate. ATP + Pyridoxine <=> ADP + Pyridoxine phosphate (R01909, EC 2.7.1.35). Catalysed by pyridoxine kinase: thiD.
- Pyridoxamine => Pyridoxamine phosphate. ATP + Pyridoxamine <=> ADP + Pyridoxamine phosphate (R02493, EC 2.7.1.35). Catalysed by pyridoxine kinase: thiD.
